Glycolysis / Gluconeogenesis in an organism or community that the file does not name
Subsystem of JX_bin_10_pep (JianfengLiu1/Biohydrogen_GEMs_iMeta), a genome-scale metabolic model of an organism or community that the file does not name. It holds 16 reactions and 17 genes.
The model file names no subsystems; reactions are grouped by the subsystem or pathway that their identifiers have in BiGG, VMH, KEGG or MetaCyc, so a group may be only a fragment of its pathway.

- D-Glycerate 2-phosphate ⇌ H2O + Phosphoenolpyruvate in the cytosol. Enolase (EC 4.2.1.11), encoded by JX_bin_10_GM001519. Rhea 10164, 10165; KEGG R00658; MetaNetX MNXR97932.
- D-Fructose 1,6-bisphosphate ⇌ Dihydroxyacetone phosphate + Glyceraldehyde 3-phosphate in the cytosol. Fructose-bisphosphate aldolase (EC 4.1.2.13), encoded by JX_bin_10_GM000643. Rhea 14729, 14730; KEGG R01068; MetaNetX MNXR99459.
- Dihydroxyacetone phosphate ⇌ Glyceraldehyde 3-phosphate in the cytosol. Triose-phosphate isomerase (EC 5.3.1.1), encoded by JX_bin_10_GM001516 or JX_bin_10_GM001517. Rhea 18585, 18586; KEGG R01015; MetaNetX MNXR104918.
- Glyceraldehyde 3-phosphate + NAD+ + Phosphate ⇌ 3-Phospho-D-glyceroyl phosphate + H+ + NADH in the cytosol. Glyceraldehyde-3-phosphate dehydrogenase (EC 1.2.1.12, 1.2.1.59), encoded by JX_bin_10_GM001515. Rhea 10300, 10301; KEGG R01061; MetaNetX MNXR100040.
- 3-Phospho-D-glycerate + ATP ⇌ 3-Phospho-D-glyceroyl phosphate + ADP in the cytosol. Phosphoglycerate kinase (EC 2.7.2.3), encoded by JX_bin_10_GM001516. Rhea 14801, 14802; KEGG R01512; MetaNetX MNXR102538.
- Beta D glucose 6 phosphate ⇌ D-Fructose 6-phosphate in the cytosol. Glucose 6 phosphate isomerase (EC 5.3.1.9), encoded by JX_bin_10_GM000668. KEGG R03321; MetaNetX MNXR99910.
- D-Glucose 6-phosphate ⇌ D-Fructose 6-phosphate in the cytosol. Glucose-6-phosphate isomerase (EC 5.3.1.9), encoded by JX_bin_10_GM000668. MetaNetX MNXR102535.
- Alpha-D-glucose 6 phosphate ⇌ D-Fructose 6-phosphate in the cytosol. Glucose-6-phosphateisomerase,glycosome, encoded by JX_bin_10_GM000668.
- D-Glucose (glc__bD_c) ⇌ D-Glucose (glc__D_c) in the cytosol. Aldose 1-epimerase (glucose), encoded by JX_bin_10_GM001353. MetaNetX MNXR138465.
- ATP + D-Glucose → ADP + D-Glucose 6-phosphate + H+ in the cytosol. Hexokinase (D-glucose:ATP) (EC 2.7.1.1, 2.7.1.2), encoded by JX_bin_10_GM000216 or JX_bin_10_GM000913. Rhea 17825, 17826; KEGG R00299; MetaNetX MNXR100612.
- Dihydrolipolprotein H2S2X + NAD+ → H+ + Lipoylprotein S2X + NADH in the cytosol. Glycine-cleavage complex (EC 1.8.1.4), encoded by JX_bin_10_GM000240 or (JX_bin_10_GM000111 and JX_bin_10_GM000240). KEGG R03815; MetaNetX MNXR100069.
- ATP + D-Glucose 1-phosphate + H+ → ADPglucose + Diphosphate in the cytosol. Glucose-1-phosphate adenylyltransferase (EC 2.7.7.27), encoded by JX_bin_10_GM000241. Rhea 12120, 12121; KEGG R00948; MetaNetX MNXR100243.
- CoA + NAD+ + Pyruvate → Acetyl-CoA + CO2 + NADH in the cytosol. Pyruvate dehydrogenase (EC 1.2.1.51, 1.2.4.1, 1.8.1.4, 2.3.1.12), encoded by JX_bin_10_GM000240. Rhea 28042, 28043; KEGG R00209; MetaNetX MNXR102425.
- D-Glucose 1-phosphate ⇌ Alpha-D-glucose 6 phosphate in the cytosol. Phosphoglucomutase (EC 5.4.2.2, 5.4.2.5), encoded by JX_bin_10_GM000635. Rhea 23536, 23537; KEGG R00959; MetaNetX MNXR102528.
- D-Glycerate 2-phosphate ⇌ 3-Phospho-D-glycerate in the cytosol. Phosphoglycerate mutase (EC 5.4.2.1, 5.4.2.11, 5.4.2.12), encoded by JX_bin_10_GM001338 or JX_bin_10_GM001518. Rhea 15901, 15902; KEGG R01518; MetaNetX MNXR102547.
- CoA + 2 Oxidized ferredoxin + Pyruvate → Acetyl-CoA + CO2 + 2 Reduced ferredoxin + H+ in the cytosol. Pyruvate-ferredoxin oxidoreductase (EC 1.2.7.1, 1.2.7.11), encoded by JX_bin_10_GM001199 and JX_bin_10_GM001335. KEGG R01196; MetaNetX MNXR103066.

Genes: JX_bin_10_GM001519, JX_bin_10_GM000643, JX_bin_10_GM000668, JX_bin_10_GM001353, JX_bin_10_GM001515, JX_bin_10_GM000240, JX_bin_10_GM000111, JX_bin_10_GM000241, JX_bin_10_GM000216, JX_bin_10_GM000913, JX_bin_10_GM000635, JX_bin_10_GM001516, JX_bin_10_GM001338, JX_bin_10_GM001518, JX_bin_10_GM001199, JX_bin_10_GM001335, JX_bin_10_GM001517